Cyanoamino acid metabolism in Prochlorococcus marinus (strain MIT 9515)
Subsystem of Path2Models BMID000000142030, a genome-scale metabolic model of Prochlorococcus marinus (strain MIT 9515). It holds 5 reactions and 4 genes.
The model assigns no subsystems; reactions are grouped by the KEGG pathway of their KEGG reaction, so a group may be only a fragment of its pathway. Arrows are two-way because the pipeline did not curate directions.

1. 5,10-Methylenetetrahydrofolate:glycine hydroxymethyltransferase, EC 2.1.2.1
   (6R)-5,10-methylenetetrahydrofolate + H2O + glycine <-> L-serine + (6S)-5,6,7,8-tetrahydrofolate  (intracellular)
   Genes: glyA [P9515_02911] or gcvT [P9515_18781]
   KEGG R00945

2. alpha-Aminopropiononitrile aminohydrolase, EC 3.5.5.1
   H(+) + 2 H2O + alpha-aminopropionitrile <-> NH4(+) + alanine  (intracellular)
   Genes: P9515_RS03380 [P9515_06801]
   KEGG R03542

3. L-Asparagine amidohydrolase, EC 3.5.1.1, 3.5.1.38, 3.5.5.4
   NH4(+) + L-aspartate(1-) <-> L-asparagine zwitterion + H2O  (intracellular)
   Genes: P9515_RS04395 [P9515_08961]
   KEGG R00485

4. L-aspartate:ammonia ligase (AMP-forming), EC 6.3.1.1, 6.3.5.4
   H(+) + diphosphate(3-) + AMP + L-asparagine zwitterion <-> NH4(+) + ATP + L-aspartate(1-)  (intracellular)
   Genes: P9515_RS04395 [P9515_08961]
   KEGG R00483

5. gamma-Amino-gamma-cyanobutanoate aminohydrolase, EC 3.5.5.1
   2 H2O + gamma-Amino-gamma-cyanobutanoate <-> NH4(+) + glutamate(1-)  (intracellular)
   Genes: P9515_RS03380 [P9515_06801]
   KEGG R01887

Genes: P9515_RS04395, glyA, gcvT, P9515_RS03380